AGORA2 Streptococcus pneumoniae GA18523: Transport, extracellular
Organism: Streptococcus pneumoniae GA18523
142 reactions and 114 genes.

- 4-Aminobenzoate [extracellular space] + proton [extracellular space] => 4-Aminobenzoate [cytosol] + proton [cytosol]. 4-aminobenzoic acid transport via proton symport, no gene assigned.
- Acetaldehyde [extracellular space] <=> Acetaldehyde [cytosol]. Acetaldehyde Reversible Transport, no gene assigned. MetaNetX MNXR95212.
- N-acetyl-D-glucosamine [extracellular space] + proton [extracellular space] => N-acetyl-D-glucosamine [cytosol] + proton [cytosol]. N-acetylglucosamine transport via proton symport irreversible, no gene assigned.
- N-acetyl-D-glucosamine [extracellular space] + Phosphoenolpyruvate [cytosol] => N-acetyl-D-glucosamine 6-phosphate(2-) [cytosol] + Pyruvate [cytosol]. N-Acetyl-D-glucosamine transport via PEP:Pyr PTS (EC 2.7.1.69), encoded by SPAR54_RS12950 and unknown gene and SPAR54_RS09145 and SPAR54_RS09145. MetaNetX MNXR81468.
- N-acetylneuraminate [extracellular space] + ATP [cytosol] + Water [cytosol] => N-acetylneuraminate [cytosol] + ADP [cytosol] + proton [cytosol] + hydrogenphosphate [cytosol]. N-acetylneuraminic acid uptake via ABC transporter, no gene assigned.
- Acetate [extracellular space] <=> Acetate [cytosol]. acetate transporter, no gene assigned.
- Adenine [extracellular space] + proton [extracellular space] => Adenine [cytosol] + proton [cytosol]. adenine transport in via proton symport, no gene assigned.
- L-alanyl-L-aspartate [extracellular space] + ATP [cytosol] + Water [cytosol] => ADP [cytosol] + L-alanyl-L-aspartate [cytosol] + proton [cytosol] + hydrogenphosphate [cytosol]. L-alanyl-L-aspartate transport via ABC system, encoded by SPAR54_RS10065 or SPAR54_RS10075 or SPAR54_RS10070 or (SPAR54_RS08390 or SPAR54_RS07840 or SPAR54_RS05410 or SPAR54_RS10085). MetaNetX MNXR66728.
- L-alanyl-L-glutamine [extracellular space] + ATP [cytosol] + Water [cytosol] => ADP [cytosol] + L-alanyl-L-glutamine [cytosol] + proton [cytosol] + hydrogenphosphate [cytosol]. L-alanyl-L-glutamine transport via ABC system, encoded by SPAR54_RS10065 or SPAR54_RS10075 or SPAR54_RS10070 or (SPAR54_RS10085 or SPAR54_RS07840 or SPAR54_RS08390 or SPAR54_RS05410). MetaNetX MNXR66733.
- L-alanyl-L-glutamate [extracellular space] + ATP [cytosol] + Water [cytosol] => ADP [cytosol] + L-alanyl-L-glutamate [cytosol] + proton [cytosol] + hydrogenphosphate [cytosol]. L-alanyl-L-glutamate transport via ABC system, encoded by SPAR54_RS10065 or SPAR54_RS10075 or SPAR54_RS10070 or (SPAR54_RS05410 or SPAR54_RS07840 or SPAR54_RS08390 or SPAR54_RS10085). MetaNetX MNXR27782.
- L-alanylglycine [extracellular space] + ATP [cytosol] + Water [cytosol] => ADP [cytosol] + L-alanylglycine [cytosol] + proton [cytosol] + hydrogenphosphate [cytosol]. L-alanylglycine transport via ABC system, encoded by SPAR54_RS10065 or SPAR54_RS10075 or SPAR54_RS10070 or (SPAR54_RS10085 or SPAR54_RS07840 or SPAR54_RS08390 or SPAR54_RS05410). MetaNetX MNXR66734.
- L-alanyl-L-histidine [extracellular space] + ATP [cytosol] + Water [cytosol] => ADP [cytosol] + L-alanyl-L-histidine [cytosol] + proton [cytosol] + hydrogenphosphate [cytosol]. L-alanyl-L-histidine transport via ABC system, encoded by SPAR54_RS10065 or SPAR54_RS10075 or SPAR54_RS10070 or (SPAR54_RS10085 or SPAR54_RS05410 or SPAR54_RS08390 or SPAR54_RS07840). MetaNetX MNXR66735.
- L-alanyl-L-leucine [extracellular space] + ATP [cytosol] + Water [cytosol] => ADP [cytosol] + L-alanyl-L-leucine [cytosol] + proton [cytosol] + hydrogenphosphate [cytosol]. L-alanyl-L-leucine transport via ABC system, encoded by SPAR54_RS10065 or SPAR54_RS10075 or SPAR54_RS10070 or (SPAR54_RS10085 or SPAR54_RS05410 or SPAR54_RS07840 or SPAR54_RS08390). MetaNetX MNXR66736.
- L-alanyl-L-threonine [extracellular space] + ATP [cytosol] + Water [cytosol] => ADP [cytosol] + L-alanyl-L-threonine [cytosol] + proton [cytosol] + hydrogenphosphate [cytosol]. L-alanyl-L-threonine transport via ABC system, encoded by SPAR54_RS10065 or SPAR54_RS10075 or SPAR54_RS10070 or (SPAR54_RS07840 or SPAR54_RS08390 or SPAR54_RS05410 or SPAR54_RS10085). MetaNetX MNXR79909.
- L-alanine [extracellular space] + proton [extracellular space] <=> L-alanine [cytosol] + proton [cytosol]. L-Alanine Reversible Transport via Proton Symport, no gene assigned. MetaNetX MNXR95704.
- Arbutin [extracellular space] + Phosphoenolpyruvate [cytosol] => Arbutin 6-phosphate [cytosol] + Pyruvate [cytosol]. arbutin transport via PEP:Pyr PTS, encoded by SPAR54_RS06275 and SPAR54_RS06275 and SPAR54_RS12950 and unknown gene and SPAR54_RS06275. MetaNetX MNXR27756.
- L-arabinose [extracellular space] + ATP [cytosol] + Water [cytosol] => ADP [cytosol] + L-arabinose [cytosol] + proton [cytosol] + hydrogenphosphate [cytosol]. L-arabinose transport via ABC system (EC 3.6.3.17), encoded by ((SPAR54_RS04035 or SPAR54_RS10110) and (SPAR54_RS09630 or SPAR54_RS10105) and SPAR54_RS10115) or SPAR54_RS08650. MetaNetX MNXR774.
- L-arginine [extracellular space] + ATP [cytosol] + Water [cytosol] => ADP [cytosol] + L-arginine [cytosol] + proton [cytosol] + hydrogenphosphate [cytosol]. L-arginine transport via ABC system (EC 3.6.3.21), encoded by 760795.3.948_30.peg. MetaNetX MNXR785.
- L-arginine [extracellular space] + Ornithine [cytosol] <=> L-arginine [cytosol] + Ornithine [extracellular space]. Y+Lat2 Utilized Transport, encoded by 760795.3.1793.peg. MetaNetX MNXR30738.
- L-arginine [extracellular space] + proton [extracellular space] => L-arginine [cytosol] + proton [cytosol]. L arginine transport in via proton symport, no gene assigned. MetaNetX MNXR786.
- L-asparagine [extracellular space] + proton [extracellular space] <=> L-asparagine [cytosol] + proton [cytosol]. L-asparagine reversible transport via proton symport, no gene assigned. MetaNetX MNXR849.
- L-aspartate [extracellular space] + proton [extracellular space] <=> L-aspartate [cytosol] + proton [cytosol]. L-aspartate reversible transport via proton symport, no gene assigned. MetaNetX MNXR873.
- ATP [cytosol] + Biotin [extracellular space] + Water [cytosol] => ADP [cytosol] + Biotin [cytosol] + proton [cytosol] + hydrogenphosphate [cytosol]. Biotin transport via ABC system, encoded by 760795.3.985_16.peg. MetaNetX MNXR27598.
- calcium(2+) [extracellular space] + proton [cytosol] => calcium(2+) [cytosol] + proton [extracellular space]. Calcium transport via proton antiport, irreversible, no gene assigned. MetaNetX MNXR1036.
- ATP [cytosol] + Cadmium [cytosol] + Water [cytosol] => ADP [cytosol] + Cadmium [extracellular space] + proton [cytosol] + hydrogenphosphate [cytosol]. cadmium transport out via ABC system (EC 3.6.3.3, 3.6.3.46), encoded by SPAR54_RS06945 or SPAR54_RS12515. MetaNetX MNXR19981.
- Cadmium [cytosol] + proton [extracellular space] + potassium [extracellular space] <=> Cadmium [extracellular space] + proton [cytosol] + potassium [cytosol]. cadmium transport out via antiport, reversible, encoded by SPAR54_RS09890. MetaNetX MNXR79902.
- potassium [extracellular space] <=> potassium [cytosol]. potassium transport via uniport reversible (facilitated diffusion), no gene assigned. MetaNetX MNXR3189.
- proton [extracellular space] + potassium [cytosol] => proton [cytosol] + potassium [extracellular space]. potassium proton antiporter irreversible, encoded by (SPAR54_RS03975 or SPAR54_RS05895) or (SPAR54_RS03980 or SPAR54_RS05900).
- proton [extracellular space] + potassium [extracellular space] + Zinc [cytosol] <=> proton [cytosol] + potassium [cytosol] + Zinc [extracellular space]. Zinc transport out via antiport, encoded by SPAR54_RS09890. MetaNetX MNXR27629.
- ATP [cytosol] + Water [cytosol] + Zinc [extracellular space] => ADP [cytosol] + proton [cytosol] + hydrogenphosphate [cytosol] + Zinc [cytosol]. zinc transport via ABC system (EC 3.6.3.5), encoded by unknown gene and SPAR54_RS12160 and SPAR54_RS12155. MetaNetX MNXR5385.
- cellobiose [extracellular space] + Phosphoenolpyruvate [cytosol] => 6-Phospho-beta-D-glucosyl-(1,4)-D-glucose [cytosol] + Pyruvate [cytosol]. cellobiose transport via PEPPyr PTS, encoded by ((SPAR54_RS05160 or SPAR54_RS11250 or SPAR54_RS04850) and (SPAR54_RS05870 or SPAR54_RS11260 or SPAR54_RS05170 or SPAR54_RS04860)) or (SPAR54_RS04855 or SPAR54_RS05150 or SPAR54_RS11255). MetaNetX MNXR66727.
- ATP [cytosol] + L-cysteinylglycine [extracellular space] + Water [cytosol] => ADP [cytosol] + L-cysteinylglycine [cytosol] + proton [cytosol] + hydrogenphosphate [cytosol]. L-cysteinylglycine transport via ABC system, encoded by SPAR54_RS10065 or SPAR54_RS10075 or SPAR54_RS10070 or (SPAR54_RS10085 or SPAR54_RS05410 or SPAR54_RS07840 or SPAR54_RS08390). MetaNetX MNXR1130.
- Carbon dioxide [extracellular space] <=> Carbon dioxide [cytosol]. CO2 Transporter via Diffusion, no gene assigned. MetaNetX MNXR96810.
- Co2+ [cytosol] <=> Co2+ [extracellular space]. cobalt transport in/out via permease (no H+), encoded by SPAR54_RS04485 or SPAR54_RS09480. MetaNetX MNXR82021.
- ATP [cytosol] + L-cysteine [extracellular space] + Water [cytosol] => ADP [cytosol] + L-cysteine [cytosol] + proton [cytosol] + hydrogenphosphate [cytosol]. L-cysteine transport via ABC system (EC 3.6.3.21), encoded by 760795.3.166_19.peg or 760795.3.628_19.peg. MetaNetX MNXR1366.
- meso-2,6-Diaminoheptanedioate [extracellular space] + ATP [cytosol] + Water [cytosol] => meso-2,6-Diaminoheptanedioate [cytosol] + ADP [cytosol] + proton [cytosol] + hydrogenphosphate [cytosol]. M-diaminopimelic acid ABC transport, no gene assigned. MetaNetX MNXR1433.
- ATP [cytosol] + Gemcitabine [extracellular space] + Water [cytosol] => ADP [cytosol] + Gemcitabine [cytosol] + proton [cytosol] + hydrogenphosphate [cytosol]. Gemcitabine (2,2-difluorodeoxycytidine) Purine nucleoside ABC transporter, encoded by 760795.3.922_25.peg or 760795.3.923_24.peg or 760795.3.924_23.peg.
- 2,2-Difluorodeoxyuridine [cytosol] => 2,2-Difluorodeoxyuridine [extracellular space]. 2,2-Difluorodeoxyuridine export, encoded by 760795.3.922_25.peg or 760795.3.923_24.peg or 760795.3.924_23.peg.
- Ethanol [extracellular space] + proton [extracellular space] <=> Ethanol [cytosol] + proton [cytosol]. ethanol reversible transport via proton symport, no gene assigned.
- ATP [cytosol] + Fe2+ [extracellular space] + Water [cytosol] => ADP [cytosol] + Fe2+ [cytosol] + proton [cytosol] + hydrogenphosphate [cytosol]. iron (II) transport via ABC system, no gene assigned. MetaNetX MNXR2211.
- ATP [cytosol] + Fe3+ [extracellular space] + Water [cytosol] => ADP [cytosol] + Fe3+ [cytosol] + proton [cytosol] + hydrogenphosphate [cytosol]. iron (III) transport via ABC system (EC 3.6.3.30), no gene assigned. MetaNetX MNXR2227.
- ATP [cytosol] + Folate [cytosol] + Water [cytosol] => ADP [cytosol] + Folate [extracellular space] + proton [cytosol] + hydrogenphosphate [cytosol]. Folate Transport by ABCa11, encoded by 760795.3.1719_27.peg.
- Formate [extracellular space] <=> Formate [cytosol]. formate transport via diffusion, no gene assigned.
- D-Fructose [extracellular space] + Phosphoenolpyruvate [cytosol] => D-Fructose 1-phosphate [cytosol] + Pyruvate [cytosol]. D-fructose transport via PEP:Pyr PTS, encoded by (SPAR54_RS08805 or SPAR54_RS07735) and (SPAR54_RS07735 or SPAR54_RS08805) and unknown gene and SPAR54_RS12950 and (SPAR54_RS08805 or SPAR54_RS07735). MetaNetX MNXR82881.
- D-Fructose [extracellular space] <=> D-Fructose [cytosol]. Transport of D-Fructose via Uniport, no gene assigned. MetaNetX MNXR99663.
- galactitol [extracellular space] + Phosphoenolpyruvate [cytosol] => Galactitol 1-phosphate [cytosol] + Pyruvate [cytosol]. Galactitol transport via PEP:Pyr PTS, encoded by unknown genes and SPAR54_RS12950. MetaNetX MNXR2532.
- ATP [cytosol] + D-Galactose [extracellular space] + Water [cytosol] => ADP [cytosol] + D-Galactose [cytosol] + proton [cytosol] + hydrogenphosphate [cytosol]. D-galactose transport via ABC system (EC 3.6.3.17), no gene assigned. MetaNetX MNXR50923.
- D-Glucosamine [extracellular space] + Phosphoenolpyruvate [cytosol] => D-Glucosamine 6-phosphate [cytosol] + Pyruvate [cytosol]. D-glucosamine transport via PEP:Pyr PTS, encoded by unknown gene and SPAR54_RS12950. MetaNetX MNXR2545.
- glycolaldehyde [extracellular space] <=> glycolaldehyde [cytosol]. Glycoaldehydye reversible transport, no gene assigned. MetaNetX MNXR2566.
- D-glucuronate [extracellular space] + proton [extracellular space] <=> D-glucuronate [cytosol] + proton [cytosol]. glucuronate transport in via proton symport, no gene assigned. MetaNetX MNXR2684.
- ATP [cytosol] + D-glucose [extracellular space] + Water [cytosol] => ADP [cytosol] + D-glucose [cytosol] + proton [cytosol] + hydrogenphosphate [cytosol]. D-glucose transport via ABC system (EC 3.6.3.17), encoded by (SPAR54_RS10115 and (SPAR54_RS10110 or SPAR54_RS04035) and (SPAR54_RS09630 or SPAR54_RS10105)) or SPAR54_RS08650. MetaNetX MNXR93922.
- D-glucose [extracellular space] + Phosphoenolpyruvate [cytosol] => D-Glucose 6-phosphate [cytosol] + Pyruvate [cytosol]. D-glucose transport via PEP:Pyr PTS, encoded by (SPAR54_RS12950 and unknown genes or (SPAR54_RS07075 and SPAR54_RS07075). MetaNetX MNXR93928.
- L-glutamate [extracellular space] + proton [extracellular space] <=> L-glutamate [cytosol] + proton [cytosol]. L-glutamate transport via proton symport, reversible, no gene assigned. MetaNetX MNXR31615.
- ATP [cytosol] + Glycyl-L-asparagine [extracellular space] + Water [cytosol] => ADP [cytosol] + Glycyl-L-asparagine [cytosol] + proton [cytosol] + hydrogenphosphate [cytosol]. Glycyl-L-asparagine transport via ABC system, encoded by SPAR54_RS10065 or SPAR54_RS10075 or SPAR54_RS10070 or (SPAR54_RS10085 or SPAR54_RS07840 or SPAR54_RS08390 or SPAR54_RS05410). MetaNetX MNXR66738.
- ATP [cytosol] + Glycyl-L-aspartate [extracellular space] + Water [cytosol] => ADP [cytosol] + Glycyl-L-aspartate [cytosol] + proton [cytosol] + hydrogenphosphate [cytosol]. Glycyl-L-aspartate transport via ABC system, encoded by SPAR54_RS10065 or SPAR54_RS10075 or SPAR54_RS10070 or (SPAR54_RS10085 or SPAR54_RS05410 or SPAR54_RS07840 or SPAR54_RS08390). MetaNetX MNXR66732.
- ATP [cytosol] + glycine betaine [extracellular space] + Water [cytosol] => ADP [cytosol] + glycine betaine [cytosol] + proton [cytosol] + hydrogenphosphate [cytosol]. Glycine betaine transport via ABC system, encoded by SPAR54_RS09910 or SPAR54_RS09905. MetaNetX MNXR2744.
- ATP [cytosol] + Gly-Cys [extracellular space] + Water [cytosol] => ADP [cytosol] + Gly-Cys [cytosol] + proton [cytosol] + hydrogenphosphate [cytosol]. Gly-Cys ABC transporter, encoded by SPAR54_RS10065 or SPAR54_RS10075 or SPAR54_RS10070 or (SPAR54_RS05410 or SPAR54_RS08390 or SPAR54_RS07840 or SPAR54_RS10085). MetaNetX MNXR29608.
- Glycerol [cytosol] <=> Glycerol [extracellular space]. Glycerol Transport via Channel, encoded by SPAR54_RS12095. MetaNetX MNXR100343.
- ATP [cytosol] + Glycyl-L-glutamine [extracellular space] + Water [cytosol] => ADP [cytosol] + Glycyl-L-glutamine [cytosol] + proton [cytosol] + hydrogenphosphate [cytosol]. Glycyl-L-glutamine transport via ABC system, encoded by SPAR54_RS10065 or SPAR54_RS10075 or SPAR54_RS10070 or (SPAR54_RS05410 or SPAR54_RS07840 or SPAR54_RS08390 or SPAR54_RS10085). MetaNetX MNXR66739.
- ATP [cytosol] + Glycyl-L-glutamate [extracellular space] + Water [cytosol] => ADP [cytosol] + Glycyl-L-glutamate [cytosol] + proton [cytosol] + hydrogenphosphate [cytosol]. Glycyl-L-glutamate transport via ABC system, encoded by SPAR54_RS10065 or SPAR54_RS10075 or SPAR54_RS10070 or (SPAR54_RS10085 or SPAR54_RS07840 or SPAR54_RS08390 or SPAR54_RS05410). MetaNetX MNXR66729.
- Glycylleucine [extracellular space] + proton [extracellular space] => Glycylleucine [cytosol] + proton [cytosol]. Transport of Glycylleucine by the Apical Pept1 Amino Acid Transporters, encoded by SPAR54_RS10065 or SPAR54_RS10075 or SPAR54_RS10070 or (SPAR54_RS05410 or SPAR54_RS07840 or SPAR54_RS08390 or SPAR54_RS10085). MetaNetX MNXR100350.
- ATP [cytosol] + Glycyl-L-methionine [extracellular space] + Water [cytosol] => ADP [cytosol] + Glycyl-L-methionine [cytosol] + proton [cytosol] + hydrogenphosphate [cytosol]. Glycyl-L-methionine transport via ABC system, encoded by SPAR54_RS10065 or SPAR54_RS10075 or SPAR54_RS10070 or (SPAR54_RS10085 or SPAR54_RS08390 or SPAR54_RS07840 or SPAR54_RS05410). MetaNetX MNXR66730.
- ATP [cytosol] + Glycylphenylalanine [extracellular space] + Water [cytosol] => ADP [cytosol] + Glycylphenylalanine [cytosol] + proton [cytosol] + hydrogenphosphate [cytosol]. Glycyl-L-phenylalanine transport via ABC system, encoded by SPAR54_RS10065 or SPAR54_RS10075 or SPAR54_RS10070 or (SPAR54_RS10085 or SPAR54_RS08390 or SPAR54_RS07840 or SPAR54_RS05410). MetaNetX MNXR29610.
- ATP [cytosol] + Glycylproline [extracellular space] + Water [cytosol] => ADP [cytosol] + Glycylproline [cytosol] + proton [cytosol] + hydrogenphosphate [cytosol]. Glycyl-L-proline transport via ABC system, encoded by SPAR54_RS10065 or SPAR54_RS10075 or SPAR54_RS10070 or (SPAR54_RS05410 or SPAR54_RS08390 or SPAR54_RS07840 or SPAR54_RS10085). MetaNetX MNXR27780.
- ATP [cytosol] + Glycyl-L-tyrosine [extracellular space] + Water [cytosol] => ADP [cytosol] + Glycyl-L-tyrosine [cytosol] + proton [cytosol] + hydrogenphosphate [cytosol]. Glycyl-L-tyrosine transport via ABC system, encoded by SPAR54_RS10065 or SPAR54_RS10075 or SPAR54_RS10070 or (SPAR54_RS08390 or SPAR54_RS07840 or SPAR54_RS05410 or SPAR54_RS10085). MetaNetX MNXR29611.
- Water [extracellular space] <=> Water [cytosol]. H2O Transport via Diffusion, no gene assigned. MetaNetX MNXR98641.
- ATP [cytosol] + Water [cytosol] + Protoheme [extracellular space] => ADP [cytosol] + proton [cytosol] + Protoheme [cytosol] + hydrogenphosphate [cytosol]. Heme transport via ABC system (EC 3.6.3.41), no gene assigned. MetaNetX MNXR76153.
- ATP [cytosol] + Water [cytosol] + Hg2+ [cytosol] => ADP [cytosol] + proton [cytosol] + Hg2+ [extracellular space] + hydrogenphosphate [cytosol]. Mercury (Hg+2) ABC transporter, encoded by SPAR54_RS06945 or SPAR54_RS12515. MetaNetX MNXR2956.
- proton [extracellular space] + L-histidine [extracellular space] <=> proton [cytosol] + L-histidine [cytosol]. L-histidine reversible transport via proton symport, no gene assigned. MetaNetX MNXR2972.
- 4-Amino-5-hydroxymethyl-2-methylpyrimidine [extracellular space] + ATP [cytosol] + Water [cytosol] => 4-Amino-5-hydroxymethyl-2-methylpyrimidine [cytosol] + ADP [cytosol] + proton [cytosol] + hydrogenphosphate [cytosol]. Hydroxymethylpyrimidine transport via ABC, encoded by 760795.3.718_26.peg or 760795.3.719_29.peg or 760795.3.720_28.peg.
- ATP [cytosol] + Water [cytosol] + L-isoleucine [extracellular space] => ADP [cytosol] + proton [cytosol] + L-isoleucine [cytosol] + hydrogenphosphate [cytosol]. L-isoleucine transport via ABC system, encoded by 760795.3.746_22.peg or 760795.3.748_23.peg or 760795.3.749_26.peg or 760795.3.750_25.peg or 760795.3.751_24.peg. MetaNetX MNXR3094.
- L-isoleucine [extracellular space] <=> L-isoleucine [cytosol]. Transport of L-Isoleucine  via Diffusion, encoded by 760795.3.164_29.peg. MetaNetX MNXR100824.
- proton [extracellular space] + L-isoleucine [extracellular space] => proton [cytosol] + L-isoleucine [cytosol]. L isoleucine transport in via proton symport, encoded by SPAR54_RS06495.
- L-isoleucine [extracellular space] + Sodium [extracellular space] => L-isoleucine [cytosol] + Sodium [cytosol]. Transport of L-Isoleucine  via Sodium Symport, encoded by 760795.3.635_27.peg. MetaNetX MNXR100823.
- ATP [cytosol] + Water [cytosol] + Chicory inulin [extracellular space] => ADP [cytosol] + proton [cytosol] + Chicory inulin [cytosol] + hydrogenphosphate [cytosol]. Inulin import through ABC transport system, no gene assigned.
- Lactose [extracellular space] + Phosphoenolpyruvate [cytosol] => Lactose 6-phosphate [cytosol] + Pyruvate [cytosol]. Lactose transport via PEP:Pyr PTS (EC 2.8.3.1), encoded by (SPAR54_RS05890 or SPAR54_RS12990) or (SPAR54_RS05880 or SPAR54_RS12995) or (SPAR54_RS12990 or SPAR54_RS05890). MetaNetX MNXR3198.
- ATP [cytosol] + Water [cytosol] + L-leucine [extracellular space] => ADP [cytosol] + proton [cytosol] + L-leucine [cytosol] + hydrogenphosphate [cytosol]. L-leucine transport via ABC system, encoded by 760795.3.746_22.peg or 760795.3.748_23.peg or 760795.3.749_26.peg or 760795.3.750_25.peg or 760795.3.751_24.peg. MetaNetX MNXR3222.
- proton [extracellular space] + L-leucine [extracellular space] <=> proton [cytosol] + L-leucine [cytosol]. L-leucine reversible transport via proton symport, encoded by SPAR54_RS06495. MetaNetX MNXR3223.
- L-leucine [extracellular space] + Sodium [extracellular space] => L-leucine [cytosol] + Sodium [cytosol]. Transport of L-Leucine via Sodium Symport, encoded by 760795.3.635_27.peg. MetaNetX MNXR101056.
- proton [extracellular space] + L-lysine [extracellular space] <=> proton [cytosol] + L-lysine [cytosol]. L-lysine reversible transport via proton symport, encoded by 760795.3.475_23.peg or 760795.3.476_27.peg. MetaNetX MNXR3355.
- proton [extracellular space] + L-lactate [extracellular space] <=> proton [cytosol] + L-lactate [cytosol]. L-Lactate Reversible Transport via Proton Symport, no gene assigned. MetaNetX MNXR101277.
- ATP [cytosol] + Water [cytosol] + Maltohexaose [extracellular space] => ADP [cytosol] + proton [cytosol] + Maltohexaose [cytosol] + hydrogenphosphate [cytosol]. maltohexaose transport via ABC system, encoded by SPAR54_RS12475 or SPAR54_RS12470 or SPAR54_RS12480. MetaNetX MNXR55687.
- ATP [cytosol] + Water [cytosol] + maltotriose [extracellular space] => ADP [cytosol] + proton [cytosol] + maltotriose [cytosol] + hydrogenphosphate [cytosol]. Maltotriose transport via ABC system (EC 3.6.3), encoded by SPAR54_RS12480 and SPAR54_RS12475 and unknown gene and SPAR54_RS12470. MetaNetX MNXR55689.
- ATP [cytosol] + Water [cytosol] + Maltose [extracellular space] => ADP [cytosol] + proton [cytosol] + Maltose [cytosol] + hydrogenphosphate [cytosol]. maltose transport via ABC system (EC 3.6.3.19), encoded by (SPAR54_RS10115 and (SPAR54_RS04035 or SPAR54_RS10110) and (SPAR54_RS09630 or SPAR54_RS10105)) or SPAR54_RS08650 or (SPAR54_RS12470 and SPAR54_RS12475 and SPAR54_RS12480). MetaNetX MNXR3403.
- Maltose [extracellular space] + Phosphoenolpyruvate [cytosol] => Maltose 6-phosphate [cytosol] + Pyruvate [cytosol]. maltose transport via PEP:Pyr PTS, encoded by SPAR54_RS07075 and unknown gene and SPAR54_RS12950 and SPAR54_RS07075. MetaNetX MNXR3404.
- ATP [cytosol] + Water [cytosol] + mannotriose (beta-1,4) [extracellular space] => ADP [cytosol] + proton [cytosol] + mannotriose (beta-1,4) [cytosol] + hydrogenphosphate [cytosol]. mannotriose transport via ABC transporter, no gene assigned.
- D-Mannose [extracellular space] + Phosphoenolpyruvate [cytosol] => D-Mannose 6-phosphate [cytosol] + Pyruvate [cytosol]. D-mannose transport via PEP:Pyr PTS, encoded by (SPAR54_RS05010 or SPAR54_RS12205) or (SPAR54_RS05020 and (SPAR54_RS12200 or SPAR54_RS05015) and SPAR54_RS12950 and unknown gene and SPAR54_RS05020). MetaNetX MNXR3429.
- ATP [cytosol] + Water [cytosol] + L-methionyl-L-alanine [extracellular space] => ADP [cytosol] + proton [cytosol] + L-methionyl-L-alanine [cytosol] + hydrogenphosphate [cytosol]. L-methionyl-L-alanine transport via ABC system, encoded by SPAR54_RS10065 or SPAR54_RS10075 or SPAR54_RS10070 or (SPAR54_RS10085 or SPAR54_RS08390 or SPAR54_RS07840 or SPAR54_RS05410). MetaNetX MNXR79907.
- ATP [cytosol] + Water [cytosol] + D-Methionine [extracellular space] => ADP [cytosol] + proton [cytosol] + D-Methionine [cytosol] + hydrogenphosphate [cytosol]. D-methionine transport via ABC system, encoded by SPAR54_RS04370 and SPAR54_RS04385 and unknown gene. MetaNetX MNXR3489.
- ATP [cytosol] + Water [cytosol] + L-Methionine Sulfoxide [extracellular space] => ADP [cytosol] + proton [cytosol] + L-Methionine Sulfoxide [cytosol] + hydrogenphosphate [cytosol]. L-methionine S-oxide transport via ABC system, encoded by SPAR54_RS04370 and SPAR54_RS04385 and unknown gene. MetaNetX MNXR3496.
- ATP [cytosol] + Water [cytosol] + L-methionine-R-sulfoxide [extracellular space] => ADP [cytosol] + proton [cytosol] + L-methionine-R-sulfoxide [cytosol] + hydrogenphosphate [cytosol]. L-methionine R-oxide transport via ABC system, encoded by SPAR54_RS04370 and SPAR54_RS04385 and unknown gene. MetaNetX MNXR27805.
- ATP [cytosol] + Water [cytosol] + L-methionine [extracellular space] => ADP [cytosol] + proton [cytosol] + L-methionine [cytosol] + hydrogenphosphate [cytosol]. L-methionine transport via ABC system, encoded by 760795.3.1490_23.peg or 760795.3.167_25.peg or 760795.3.170_24.peg or 760795.3.506_26.peg or 760795.3.508_27.peg or 760795.3.509_28.peg. MetaNetX MNXR3503.
- Menaquinone 7 [extracellular space] => Menaquinone 7 [cytosol]. Menaquinone secretion (menaquinone 7), no gene assigned. MetaNetX MNXR80882.
- D-Mannitol [extracellular space] + Phosphoenolpyruvate [cytosol] => D-Mannitol 1-phosphate [cytosol] + Pyruvate [cytosol]. mannitol transport via PEP:Pyr PTS, encoded by unknown genes and SPAR54_RS12950. MetaNetX MNXR38088.
- ATP [cytosol] + Water [cytosol] + Mn2+ [extracellular space] => ADP [cytosol] + proton [cytosol] + Mn2+ [cytosol] + hydrogenphosphate [cytosol]. manganese transport via ABC system (EC 3.6.3.35), encoded by SPAR54_RS08970 and SPAR54_RS08975 and SPAR54_RS08965 and unknown gene. MetaNetX MNXR19986.
- ATP [cytosol] + Water [cytosol] + Nicotinate [extracellular space] => ADP [cytosol] + proton [cytosol] + Nicotinate [cytosol] + hydrogenphosphate [cytosol]. Nicotinic acid transport in via ABC transporter, encoded by 760795.3.1996.peg.
- proton [extracellular space] + Sodium [cytosol] <=> proton [cytosol] + Sodium [extracellular space]. Sodium Proton Antiporter (H:Na Is 1:1), encoded by SPAR54_RS06615 or (SPAR54_RS06615 and unknown gene). MetaNetX MNXR101803.
- proton [cytosol] + Nicotinamide [cytosol] <=> proton [extracellular space] + Nicotinamide [extracellular space]. Nicotinamide transport by proton symport reversible, no gene assigned. MetaNetX MNXR29121.
- Ammonium [extracellular space] <=> Ammonium [cytosol]. Transport of Ammonium ion (EC 3.2.1.18), no gene assigned. MetaNetX MNXR82602.
- NMN [extracellular space] => NMN [cytosol]. NMN permease, encoded by 760795.3.1352_8.peg. MetaNetX MNXR3830.
- O2 [extracellular space] => O2 [cytosol]. O2 transport in via diffusion, no gene assigned.
- ATP [cytosol] + Water [cytosol] + Lead [cytosol] => ADP [cytosol] + proton [cytosol] + Lead [extracellular space] + hydrogenphosphate [cytosol]. Lead (Pb+2) ABC transporter, encoded by SPAR54_RS06945 or SPAR54_RS12515. MetaNetX MNXR94339.
- ATP [cytosol] + Water [cytosol] + hydrogenphosphate [extracellular space] => ADP [cytosol] + proton [cytosol] + 2 hydrogenphosphate [cytosol]. phosphate transport via ABC system (EC 3.6.3.27), encoded by (SPAR54_RS12585 or SPAR54_RS13745) and (SPAR54_RS13735 or SPAR54_RS13740 or SPAR54_RS12580) and (SPAR54_RS13750 or SPAR54_RS12590) and (SPAR54_RS13755 or SPAR54_RS12595). MetaNetX MNXR4293.
- 3 Sodium [extracellular space] + hydrogenphosphate [extracellular space] => 3 Sodium [cytosol] + hydrogenphosphate [cytosol]. PIt7ir, encoded by SPAR54_RS05965.
- ATP [cytosol] + Water [cytosol] + (R)-Pantothenate [extracellular space] => ADP [cytosol] + proton [cytosol] + hydrogenphosphate [cytosol] + (R)-Pantothenate [cytosol]. Pantothenate transport via ECF transporter, no gene assigned.
- ATP [cytosol] + Water [cytosol] + L-proline [extracellular space] => ADP [cytosol] + proton [cytosol] + hydrogenphosphate [cytosol] + L-proline [cytosol]. L-proline transport via ABC system, encoded by SPAR54_RS09910 or SPAR54_RS09905. MetaNetX MNXR4453.
- ATP [cytosol] + Water [cytosol] + Putrescine [extracellular space] => ADP [cytosol] + proton [cytosol] + hydrogenphosphate [cytosol] + Putrescine [cytosol]. Putrescine-ABC transport (EC 3.6.3.31), encoded by unknown gene and SPAR54_RS13690 and unknown gene and SPAR54_RS13685 and unknown gene and SPAR54_RS13695 and SPAR54_RS13700. MetaNetX MNXR29076.
- ATP [cytosol] + Water [cytosol] + Pyridoxine [extracellular space] => ADP [cytosol] + proton [cytosol] + hydrogenphosphate [cytosol] + Pyridoxine [cytosol]. Pyridoxine transport via ECF transporter, encoded by 760795.3.1102_18.peg.
- ATP [cytosol] + Water [cytosol] + Ubiquinone-8 [extracellular space] => ADP [cytosol] + proton [cytosol] + hydrogenphosphate [cytosol] + Ubiquinone-8 [cytosol]. Ubiquinone-8 uptake via ABC transporter, no gene assigned.
- ATP [cytosol] + Water [cytosol] + Raffinose [extracellular space] => ADP [cytosol] + proton [cytosol] + hydrogenphosphate [cytosol] + Raffinose [cytosol]. raffinose transport via ABC system (import), no gene assigned.
- proton [extracellular space] + Riboflavin [extracellular space] <=> proton [cytosol] + Riboflavin [cytosol]. riboflavin transport in via proton symport reversible, encoded by SPAR54_RS05935. MetaNetX MNXR4624.
- Phosphoenolpyruvate [cytosol] + Salicin [extracellular space] => Pyruvate [cytosol] + Salicin 6-phosphate [cytosol]. salicin transport via PEP:Pyr PTS, encoded by SPAR54_RS06275 and SPAR54_RS06275 and unknown gene and SPAR54_RS12950 and SPAR54_RS06275. MetaNetX MNXR55898.
- Phosphoenolpyruvate [cytosol] + D-glucitol [extracellular space] => Pyruvate [cytosol] + D-Sorbitol 6-phosphate [cytosol]. D sorbitol transport via PEPPyr PTS, encoded by unknown genes and SPAR54_RS12950 and unknown gene. MetaNetX MNXR4785.
- proton [extracellular space] + sulfate [extracellular space] <=> proton [cytosol] + sulfate [cytosol]. sulfate transport in via proton symport, no gene assigned. MetaNetX MNXR4870.
- ATP [cytosol] + Water [cytosol] + Spermidine [extracellular space] => ADP [cytosol] + proton [cytosol] + hydrogenphosphate [cytosol] + Spermidine [cytosol]. spermidine transport via ABC system (EC 3.6.3.31), encoded by SPAR54_RS13700 and unknown gene and SPAR54_RS13695 and SPAR54_RS13685 and unknown gene and SPAR54_RS13690 and unknown gene. MetaNetX MNXR29075.
- ATP [cytosol] + Water [cytosol] + Stachyose [extracellular space] => ADP [cytosol] + proton [cytosol] + hydrogenphosphate [cytosol] + Stachyose [cytosol]. stachyose transport via ABC system (import), no gene assigned.
- proton [extracellular space] + Succinate [extracellular space] <=> proton [cytosol] + Succinate [cytosol]. succinate transport via proton symport, no gene assigned. MetaNetX MNXR4949.
- Phosphoenolpyruvate [cytosol] + Sucrose [extracellular space] => Pyruvate [cytosol] + Sucrose 6-phosphate [cytosol]. sucrose transport via PEP:Pyr PTS (EC 2.7.1.69), encoded by SPAR54_RS09340 and unknown gene and SPAR54_RS12950 and SPAR54_RS09340. MetaNetX MNXR4963.
- ATP [cytosol] + Water [cytosol] + Thiamin [extracellular space] => ADP [cytosol] + proton [cytosol] + hydrogenphosphate [cytosol] + Thiamin [cytosol]. thiamine transport via ABC system, encoded by 760795.3.1740_44.peg or 760795.3.1741_43.peg or 760795.3.1742_25.peg. MetaNetX MNXR5051.
- proton [extracellular space] + L-threonine [extracellular space] <=> proton [cytosol] + L-threonine [cytosol]. L-threonine reversible transport via proton symport, no gene assigned. MetaNetX MNXR5067.
- proton [extracellular space] + Trimethylamine N-oxide [extracellular space] <=> proton [cytosol] + Trimethylamine N-oxide [cytosol]. Trimethylamine N-oxide transport via proton symport, reversible, no gene assigned.
- proton [extracellular space] + trimethylamine [extracellular space] <=> proton [cytosol] + trimethylamine [cytosol]. Trimethylamine transport via proton symport, reversible, no gene assigned.
- Phosphoenolpyruvate [cytosol] + Trehalose [extracellular space] => Pyruvate [cytosol] + alpha,alpha-Trehalose 6-phosphate [cytosol]. trehalose transport via PEP:Pyr PTS (EC 2.7.1.69), encoded by SPAR54_RS10025 and unknown gene and SPAR54_RS12950 and SPAR54_RS10025. MetaNetX MNXR5126.
- proton [extracellular space] + uracil [extracellular space] => proton [cytosol] + uracil [cytosol]. uracil transport in via proton symport, encoded by SPAR54_RS13440.
- ATP [cytosol] + Water [cytosol] + L-valine [extracellular space] => ADP [cytosol] + proton [cytosol] + hydrogenphosphate [cytosol] + L-valine [cytosol]. L-valine transport via ABC system, encoded by 760795.3.746_22.peg or 760795.3.748_23.peg or 760795.3.749_26.peg or 760795.3.750_25.peg or 760795.3.751_24.peg. MetaNetX MNXR5322.
- L-valine [extracellular space] <=> L-valine [cytosol]. L-Valine Transport via Diffusion (Extracellular to Cytosol), encoded by 760795.3.164_29.peg. MetaNetX MNXR105190.
- proton [extracellular space] + L-valine [extracellular space] => proton [cytosol] + L-valine [cytosol]. L valine transport in via proton symport, encoded by SPAR54_RS06495.
- Sodium [extracellular space] + L-valine [extracellular space] => Sodium [cytosol] + L-valine [cytosol]. L-Valine Transport in via Sodium Symport, encoded by 760795.3.635_27.peg. MetaNetX MNXR105189.
- proton [extracellular space] + Xanthine [extracellular space] => proton [cytosol] + Xanthine [cytosol]. xanthine transport in via proton symport, encoded by 760795.3.1341.peg.
- ATP [cytosol] + Water [cytosol] + aldehydo-D-xylose [extracellular space] => ADP [cytosol] + proton [cytosol] + hydrogenphosphate [cytosol] + aldehydo-D-xylose [cytosol]. D-xylose transport via ABC system, no gene assigned. MetaNetX MNXR79874.
- formaldehyde [extracellular space] <=> formaldehyde [cytosol]. Free Diffusion, no gene assigned. MetaNetX MNXR99238.
- Chloride [extracellular space] <=> Chloride [cytosol]. Major Facilitator(MFS) TCDB:2.A.1.14.6, no gene assigned. MetaNetX MNXR1218.
- 7-Aminoclonazepam [extracellular space] <=> 7-Aminoclonazepam [cytosol]. 7-Aminoclonazepam transport, reversible, hypothetical reaction, no gene assigned.
- 7-Amino Nitrozepam [extracellular space] <=> 7-Amino Nitrozepam [cytosol]. 7-Amino Nitrozepam transport, reversible, hypothetical reaction, no gene assigned.
- Chloramphenicol [extracellular space] <=> Chloramphenicol [cytosol]. Chloramphenicol transport, reversible, hypothetical reaction, no gene assigned.
- Clonazepam [extracellular space] <=> Clonazepam [cytosol]. Clonazepam transport, reversible, hypothetical reaction, no gene assigned.
- Nitrosochloramphenicol [extracellular space] <=> Nitrosochloramphenicol [cytosol]. Nitrosochloramphenicol transport, reversible, hypothetical reaction, no gene assigned.
- Nitrazepam, Benzalin, Neozepam [extracellular space] <=> Nitrazepam, Benzalin, Neozepam [cytosol]. Nitrazepam transport, reversible, hypothetical reaction, no gene assigned.
- ATP [cytosol] + Cu2+ [extracellular space] + Water [cytosol] => ADP [cytosol] + Cu2+ [cytosol] + proton [cytosol] + hydrogenphosphate [cytosol]. Copper transport via ABC system (EC 3.6.3.4), encoded by SPAR54_RS06945 or SPAR54_RS12515. MetaNetX MNXR19990.
- ATP [cytosol] + Cu2+ [cytosol] + Water [cytosol] => ADP [cytosol] + Cu2+ [extracellular space] + proton [cytosol] + hydrogenphosphate [cytosol]. Copper export via ATPase (EC 3.6.3, 3.6.3.4), encoded by SPAR54_RS12515 or SPAR54_RS06945. MetaNetX MNXR19990.
- ATP [cytosol] + Water [cytosol] + magnesium [extracellular space] => ADP [cytosol] + proton [cytosol] + magnesium [cytosol] + hydrogenphosphate [cytosol]. magnesium transport via ABC system (EC 3.6.3.2), no gene assigned. MetaNetX MNXR3513.
- magnesium [cytosol] <=> magnesium [extracellular space]. magnesium transport in/out via permease (no H+), encoded by SPAR54_RS09480 or SPAR54_RS04485. MetaNetX MNXR3516.

Genes: SPAR54_RS12950, SPAR54_RS09145, SPAR54_RS10065, SPAR54_RS10075, SPAR54_RS10070, SPAR54_RS08390, SPAR54_RS07840, SPAR54_RS05410, SPAR54_RS10085, SPAR54_RS06275, SPAR54_RS04035, SPAR54_RS10110, SPAR54_RS09630, SPAR54_RS10105, SPAR54_RS10115, SPAR54_RS08650, 760795.3.948_30.peg, 760795.3.985_16.peg, SPAR54_RS06945, SPAR54_RS12515, SPAR54_RS09890, SPAR54_RS05160, SPAR54_RS11250, SPAR54_RS04850, SPAR54_RS05870, SPAR54_RS11260, SPAR54_RS05170, SPAR54_RS04860, SPAR54_RS04855, SPAR54_RS05150, SPAR54_RS11255, SPAR54_RS04485, SPAR54_RS09480, 760795.3.166_19.peg, 760795.3.628_19.peg, 760795.3.922_25.peg, 760795.3.923_24.peg, 760795.3.924_23.peg, 760795.3.1719_27.peg, SPAR54_RS08805, SPAR54_RS07735, SPAR54_RS07075, SPAR54_RS09910, SPAR54_RS09905, SPAR54_RS12095, 760795.3.718_26.peg, 760795.3.719_29.peg, 760795.3.720_28.peg, 760795.3.746_22.peg, 760795.3.748_23.peg, 760795.3.749_26.peg, 760795.3.750_25.peg, 760795.3.751_24.peg, SPAR54_RS06495, 760795.3.635_27.peg, 760795.3.164_29.peg, SPAR54_RS03975, SPAR54_RS05895, SPAR54_RS03980, SPAR54_RS05900, SPAR54_RS05890, SPAR54_RS12990, SPAR54_RS05880, SPAR54_RS12995, 760795.3.475_23.peg, 760795.3.476_27.peg, SPAR54_RS12475, SPAR54_RS12470, SPAR54_RS12480, SPAR54_RS05010, SPAR54_RS12205, SPAR54_RS05020, SPAR54_RS12200, SPAR54_RS05015, SPAR54_RS04370, SPAR54_RS04385, 760795.3.1490_23.peg, 760795.3.167_25.peg, 760795.3.170_24.peg, 760795.3.506_26.peg, 760795.3.508_27.peg, 760795.3.509_28.peg, SPAR54_RS08970, SPAR54_RS08975, SPAR54_RS08965, 760795.3.1996.peg, SPAR54_RS06615, 760795.3.1352_8.peg, SPAR54_RS12585, SPAR54_RS13745, SPAR54_RS13735, SPAR54_RS13740, SPAR54_RS12580, SPAR54_RS13750, SPAR54_RS12590, SPAR54_RS13755, SPAR54_RS12595, SPAR54_RS05965, SPAR54_RS13690, SPAR54_RS13685, SPAR54_RS13695, SPAR54_RS13700, 760795.3.1102_18.peg, SPAR54_RS05935, SPAR54_RS09340, 760795.3.1740_44.peg, 760795.3.1741_43.peg, 760795.3.1742_25.peg, SPAR54_RS10025, SPAR54_RS13440, 760795.3.1341.peg, SPAR54_RS12160, SPAR54_RS12155, 760795.3.1793.peg